Nitrogen metabolism - Ehrlichia chaffeensis Arkansas
KEGG pathway ech00910
Organism: Ehrlichia chaffeensis Arkansas (Prokaryotes > Bacteria > Alphaproteobacteria > Ehrlichia)
Projected from a reference pathway through KEGG orthologs, so not all of it need apply to this organism.
Class: Metabolism > Energy metabolism

The biological process of the nitrogen cycle is a complex interplay among different microorganisms catalyzing different reactions, where nitrogen is found in various oxidation states ranging from +5 in nitrate to -3 in ammonia. The core nitrogen cycle involves four reduction pathways and two oxidation pathways. Nitrogen fixation is the process of reducing atmospheric molecular nitrogen to ammonia, a biologically useful reduced form incorporated into amino acids and other vital compounds. The ability of fixing atmospheric nitrogen by the nitrogenase enzyme complex is present in restricted prokaryotes (diazotrophs). The other reduction pathways are assimilatory nitrate reduction and dissimilatory nitrate reduction both for conversion to ammonia, and denitrification. Denitrification is a respiration in which nitrate or nitrite is reduced as a terminal electron acceptor under low oxygen or anoxic conditions, producing gaseous nitrogen compounds (N2, NO and N2O) to the atmosphere. The two oxidation pathways are nitrification and anaerobic ammonium oxidation (anammox). Nitrification is the oxidation of ammonia (NH3) with oxygen into nitrite followed by the oxidation of nitrite into nitrate. The first step is performed by ammonia-oxidizing microorganisms (e.g., Nitrosomonas and Nitrosococcus) and the second step by nitrite-oxidizing microorganisms (e.g., Nitrobacter). Anammox is a biochemical process of oxidizing ammonium (NH4+) into dinitrogen gas (N2) using nitrite as an electron acceptor. It occurs in the anammoxosome, a membrane bound compartment inside the cytoplasm, of anammox bacteria (e.g., Planctomycetes).

Reactions:
- Ammonia => L-Glutamine. ATP + L-Glutamate + Ammonia <=> ADP + Orthophosphate + L-Glutamine (R00253, EC 6.3.1.2). Catalysed by glutamine synthetase: glnA (ECH_0089), ECH_0983.
- L-Glutamate <=> Ammonia. L-Glutamate + NAD+ + H2O <=> 2-Oxoglutarate + Ammonia + NADH + H+ (R00243, EC 1.4.1.2). Catalysed by glutamate dehydrogenase: ECH_0771.

Compounds on the reference map, across all species:
Oxygen; CO2; Ammonia; L-Glutamate; Formate; L-Glutamine; Nitrite; Carbamoyl phosphate; Hydroxylamine; Nitrate; HCO3-; Formamide; Nitric oxide; Nitrogen; Nitrile; Nitrous oxide; Cyanate; Carbamate; Hydrazine; Nitroalkane

Related pathways:
- Arginine biosynthesis; Alanine, aspartate and glutamate metabolism; Glyoxylate and dicarboxylate metabolism; Methane metabolism; Other carbon fixation pathways
